Valine, leucine, and isoleucine metabolism in an organism or community that the file does not name
Subsystem of iECIAI39_1322 (pascalaldo/bigg_models_data), a genome-scale metabolic model of an organism or community that the file does not name. It holds 17 reactions and 16 genes.
The model file names no subsystems; reactions are grouped by the subsystem or pathway that their identifiers have in BiGG, VMH, KEGG or MetaCyc, so a group may be only a fragment of its pathway.

1. dihydroxy-acid dehydratase (2,3-dihydroxy-3-methylbutanoate), EC 4.2.1.9
   (R)-2,3-Dihydroxy-3-methylbutanoate → 3-Methyl-2-oxobutanoate + H2O  (cytosol)
   Genes: ECIAI39_3015

2. 2-isopropylmalate synthase, EC 2.3.3.13
   3-Methyl-2-oxobutanoate + Acetyl-CoA + H2O → 3-Carboxy-3-hydroxy-4-methylpentanoate + CoA + H+  (cytosol)
   Genes: ECIAI39_0079

3. 2-isopropylmalate hydratase, EC 4.2.1.33
   2-Isopropylmaleate + H2O ⇌ 3-Carboxy-3-hydroxy-4-methylpentanoate  (cytosol)
   Genes: ECIAI39_0076 and ECIAI39_0077

4. valine transaminase, EC 2.6.1.42, 2.6.1.6
   2-Oxoglutarate + L-Valine ⇌ 3-Methyl-2-oxobutanoate + L-Glutamate  (cytosol)
   Genes: ECIAI39_3016

5. Valine-pyruvate aminotransferase, EC 2.6.1.66
   3-Methyl-2-oxobutanoate + L-Alanine ⇌ Pyruvate + L-Valine  (cytosol)
   Genes: ECIAI39_4084

6. 2-aceto-2-hydroxybutanoate synthase, EC 2.2.1.6
   2-Oxobutanoate + H+ + Pyruvate → (S)-2-Aceto-2-hydroxybutanoate + CO2  (cytosol)
   Genes: (ECIAI39_4272 and ECIAI39_4273) or (ECIAI39_0081 and ECIAI39_0082)

7. ketol-acid reductoisomerase (2-Acetolactate), EC 1.1.1.86
   (S)-2-Aceto-2-hydroxybutanoate + H+ + NADPH ⇌ (R)-2,3-Dihydroxy-3-methylpentanoate + NADP+  (cytosol)
   Genes: ECIAI39_3012

8. Dihydroxy-acid dehydratase (2,3-dihydroxy-3-methylpentanoate), EC 4.2.1.9
   (R)-2,3-Dihydroxy-3-methylpentanoate → (S)-3-Methyl-2-oxopentanoate + H2O  (cytosol)
   Genes: ECIAI39_3015

9. isoleucine transaminase, EC 2.6.1.42
   2-Oxoglutarate + L-Isoleucine ⇌ (S)-3-Methyl-2-oxopentanoate + L-Glutamate  (cytosol)
   Genes: ECIAI39_3016

10. leucine transaminase (irreversible), EC 2.6.1.42, 2.6.1.6, 2.6.1.67
   4-Methyl-2-oxopentanoate + L-Glutamate → 2-Oxoglutarate + L-Leucine  (cytosol)
   Genes: ECIAI39_3016 or ECIAI39_4474

11. acetolactate synthase, EC 2.2.1.6
   H+ + 2 Pyruvate → (S)-2-Acetolactate + CO2  (cytosol)
   Genes: (ECIAI39_4272 and ECIAI39_4273) or (ECIAI39_0081 and ECIAI39_0082)

12. ketol-acid reductoisomerase (2,3-dihydroxy-3-methylbutanoate), EC 1.1.1.383, 1.1.1.86
   (R)-2,3-Dihydroxy-3-methylbutanoate + NADP+ ⇌ (S)-2-Acetolactate + H+ + NADPH  (cytosol)
   Genes: ECIAI39_3012

13. 3-isopropylmalate dehydrogenase, EC 1.1.1.85
   3-Carboxy-2-hydroxy-4-methylpentanoate + NAD+ → 3-Carboxy-4-methyl-2-oxopentanoate + H+ + NADH  (cytosol)
   Genes: ECIAI39_0078

14. 2-Oxo-4-methyl-3-carboxypentanoate decarboxylation, EC 1.1.1.85
   3-Carboxy-4-methyl-2-oxopentanoate + H+ → 4-Methyl-2-oxopentanoate + CO2  (cytosol)
   Genes: none (spontaneous)

15. 3-isopropylmalate dehydratase, EC 4.2.1.33
   3-Carboxy-2-hydroxy-4-methylpentanoate ⇌ 2-Isopropylmaleate + H2O  (cytosol)
   Genes: ECIAI39_0076 and ECIAI39_0077

16. L-threonine deaminase, EC 4.3.1.19
   L-Threonine → 2-Oxobutanoate + Ammonium  (cytosol)
   Genes: ECIAI39_3618 or ECIAI39_3014

17. 3-hydroxyisobutyryl-CoA hydrolase, EC 3.1.2.4
   (S)-3-Hydroxyisobutyryl-CoA + H2O → 3-Hydroxy-2-methylpropanoate + CoA + H+  (cytosol)
   Genes: ECIAI39_4672

Genes: ECIAI39_4272, ECIAI39_4273, ECIAI39_0081, ECIAI39_0082, ECIAI39_3015, ECIAI39_3016, ECIAI39_0078, ECIAI39_0076, ECIAI39_0077, ECIAI39_0079, ECIAI39_3012, ECIAI39_4474, ECIAI39_3618, ECIAI39_3014, ECIAI39_4084, ECIAI39_4672